1127122.3 (emmamglass/PATHGENN): Glycolysis / Gluconeogenesis
Organism: Helicobacter pylori XZ274
16 reactions and 25 genes.
The model file names no subsystems; reactions are grouped by the subsystem or pathway that their identifiers have in BiGG, VMH, KEGG or MetaCyc, so a group may be only a fragment of its pathway.
Identifiers like hey:MWE_1283 are KEGG genes, often of other species, which seem to stand in for this genome's matching genes.

1. ATP:alpha-D-glucose 6-phosphotransferase (rxn38359_c), EC 2.7.1.1, 2.7.1.2
   ALPHA-D-GLUCOSE + ATP <-> 6-O-phosphonato-alpha-D-glucopyranose + ADP + H+  (cytosol)
   Genes: hey:MWE_1283

2. RXN-6182 (rxn38399_c), EC 5.3.1.9
   6-O-phosphonato-alpha-D-glucopyranose <-> 6-O-phosphonato-beta-D-fructofuranose  (cytosol)
   Genes: hpf:HPF30_0224 or hpyl:HPOK310_1064

3. D-fructose 1,6-diphosphatase (rxn30665_c), EC 3.1.3.11
   1,6-di-O-phosphonato-beta-D-fructofuranose + H2O <-> 6-O-phosphonato-beta-D-fructofuranose + Phosphate  (cytosol)
   Genes: hey:MWE_1745

4. Glucokinase (rxn33404_c), EC 2.7.1.1, 2.7.1.2
   beta-D-Glucose + ATP <-> beta-D-Glucose 6-phosphate + ADP + H+  (cytosol)
   Genes: hey:MWE_1283

5. Glucose-6-Phosphate Isomerase (rxn34220_c), EC 5.1.3.15, 5.3.1.9
   D-glucose-6-phosphate <-> beta-D-Glucose 6-phosphate  (cytosol)
   Genes: hpf:HPF30_0224 or hpyl:HPOK310_1064

6. Glucose-6-Phosphate Isomerase (rxn33486_c), EC 5.3.1.9
   beta-D-Glucose 6-phosphate <-> D-fructose-6-phosphate  (cytosol)
   Genes: hpf:HPF30_0224 or hpyl:HPOK310_1064

7. pyruvate synthase (rxn35453_c), EC 1.2.7.-, 1.2.7.1
   2 Oxidizedferredoxin + CoA + Pyruvate <-> 2 Reducedferredoxin + CO2 + Acetyl-CoA + H+  (cytosol)
   Genes: hpz:HPKB_1040 or hph:HPLT_02935 or hey:MWE_1292 or hca:HPPC18_02840 or hhp:HPSH112_05500 or hey:MWE_1290

8. Acetyl-Coa Synthetase (rxn30338_c), EC 6.2.1.1
   ATP + CoA + Acetate -> PPi + AMP + Acetyl-CoA + H+  (cytosol)
   Genes: hpd:KHP_0390 or hpo:HMPREF4655_20646 or lok:Loa_02491

9. 2-Phospho-D-glycerate 2,3-phosphomutase (rxn35234_c), EC 5.4.2.1, 5.4.2.11, 5.4.2.12
   3-Phosphoglycerate <-> 2-Phospho-D-glycerate  (cytosol)
   Genes: hey:MWE_1142

10. 14-3-2-protein (rxn37953_c), EC 4.2.1.11
   2-Phospho-D-glycerate <-> H2O + Phosphoenolpyruvate  (cytosol)
   Genes: hpy:HP0154 or hef:HPF16_0163

11. ALCOHOL-DEHYDROG-RXN (rxn38034_c), EC 1.1.1.1, 1.1.1.71
   Ethanol + NAD <-> NADH + H+ + Acetaldehyde  (cytosol)
   Genes: nic:DSQ20_07550 or mft:XA26_38970

12. Phosphoglucomutase (rxn33867_c), EC 5.4.2.2, 5.4.2.5
   Glucose-1-phosphate <-> D-glucose-6-phosphate  (cytosol)
   Genes: stur:STURON_00823 or hey:MWE_1485

13. 3-PGK (rxn38257_c), EC 2.7.2.3
   ATP + 3-Phosphoglycerate <-> ADP + 1,3-Bisphospho-D-glycerate  (cytosol)
   Genes: hey:MWE_0074

14. 3-phosphoglyceraldehyde dehydrogenase (rxn38113_c), EC 1.2.1.12, 1.2.1.59
   NAD + Phosphate + Glyceraldehyde3-phosphate <-> 1,3-Bisphospho-D-glycerate + NADH + H+  (cytosol)
   Genes: hey:MWE_0073 or hey:MWE_1076

15. 1,6-Diphosphofructose aldolase (rxn38097_c), EC 4.1.2.13
   1,6-di-O-phosphonato-beta-D-fructofuranose <-> Glycerone-phosphate + Glyceraldehyde3-phosphate  (cytosol)
   Genes: hen:HPSNT_01040

16. Triosephosphate Isomerase (rxn33035_c), EC 5.3.1.1
   Glyceraldehyde3-phosphate <-> Glycerone-phosphate  (cytosol)
   Genes: hey:MWE_0268

Genes: hey:MWE_1283, hpz:HPKB_1040, hph:HPLT_02935, hey:MWE_1292, hca:HPPC18_02840, hhp:HPSH112_05500, hey:MWE_1290, hpd:KHP_0390, hpo:HMPREF4655_20646, lok:Loa_02491, hey:MWE_1142, hey:MWE_1745, hey:MWE_0073, hey:MWE_1076, hpy:HP0154, hef:HPF16_0163, nic:DSQ20_07550, mft:XA26_38970, stur:STURON_00823, hey:MWE_1485, hey:MWE_0268, hey:MWE_0074, hen:HPSNT_01040, hpf:HPF30_0224, hpyl:HPOK310_1064